Pathway: Biosynthesis of amino acids - Staphylococcus aureus subsp. aureus T0131 (MRSA)
KEGG pathway sut01230
Organism: Staphylococcus aureus subsp. aureus T0131 (MRSA) (Prokaryotes > Bacteria > Bacilli > Staphylococcus)
Derived from the reference map by orthology, which does not show that the pathway is active here.
Class: Pathway map

This map presents a modular architecture of the biosynthesis pathways of twenty amino acids, which may be viewed as consisting of the core part and its extensions. The core part is the KEGG module for conversion of three-carbon compounds from glyceraldehyde-3P to pyruvate, together with the pathways around serine and glycine. This KEGG module is the most conserved one in the KEGG MODULE database and is found in almost all the completely sequenced genomes. The extensions are the pathways containing the reaction modules RM001, RM033, RM032, and RM002 for biosynthesis of branched-chain amino acids (left) and basic amino acids (bottom), and the pathways for biosynthesis of histidine and aromatic amino acids (top right). It is interesting to note that the so-called essential amino acids that cannot be synthesized in human and other organisms generally appear in these extensions. Furthermore, the bottom extension of basic amino acids appears to be most divergent containing multiple pathways for lysine biosynthesis and multiple gene sets for arginine biosynthesis.

## Valine/isoleucine biosynthesis, pyruvate => valine / 2-oxobutanoate => isoleucine (module M00019, complete in this genome)
1. Pyruvate => (S)-2-Acetolactate. (S)-2-Acetolactate + CO2 <=> 2 Pyruvate (R00226, EC 2.2.1.6). Catalysed by acetolactate synthase I/II/III large subunit: SAT0131_02207, SAT0131_02383; acetolactate synthase I/III small subunit: SAT0131_02208.
2. (S)-2-Acetolactate <=> 3-Hydroxy-3-methyl-2-oxobutanoic acid (R05071, EC 1.1.1.86). Catalysed by ketol-acid reductoisomerase: SAT0131_02209.
3. 3-Hydroxy-3-methyl-2-oxobutanoic acid => (R)-2,3-Dihydroxy-3-methylbutanoate. (R)-2,3-Dihydroxy-3-methylbutanoate + NADP+ <=> 3-Hydroxy-3-methyl-2-oxobutanoic acid + NADPH + H+ (R04440, EC 1.1.1.86). Catalysed by ketol-acid reductoisomerase: SAT0131_02209.
Alternative to steps 2-3: (S)-2-Acetolactate => (R)-2,3-Dihydroxy-3-methylbutanoate. (R)-2,3-Dihydroxy-3-methylbutanoate + NADP+ <=> (S)-2-Acetolactate + NADPH + H+ (R04439, EC 1.1.1.86). Catalysed by ketol-acid reductoisomerase: SAT0131_02209.
4. (R)-2,3-Dihydroxy-3-methylbutanoate => 3-Methyl-2-oxobutanoic acid. (R)-2,3-Dihydroxy-3-methylbutanoate <=> 3-Methyl-2-oxobutanoic acid + H2O (R04441, EC 4.2.1.9). Catalysed by dihydroxy-acid dehydratase: SAT0131_02206.
5. 3-Methyl-2-oxobutanoic acid <=> L-Valine. L-Valine + 2-Oxoglutarate <=> 3-Methyl-2-oxobutanoic acid + L-Glutamate (R01214, EC 2.6.1.42). Catalysed by branched-chain amino acid aminotransferase: SAT0131_00607.
6. New starting compound: 2-Oxobutanoate => (S)-2-Aceto-2-hydroxybutanoate. Pyruvate + 2-Oxobutanoate <=> (S)-2-Aceto-2-hydroxybutanoate + CO2 (R08648, EC 2.2.1.6). Catalysed by acetolactate synthase I/II/III large subunit: SAT0131_02207, SAT0131_02383; acetolactate synthase I/III small subunit: SAT0131_02208.
7. (S)-2-Aceto-2-hydroxybutanoate <=> (R)-3-Hydroxy-3-methyl-2-oxopentanoate (R05069, EC 1.1.1.86). Catalysed by ketol-acid reductoisomerase: SAT0131_02209.
8. (R)-3-Hydroxy-3-methyl-2-oxopentanoate => (R)-2,3-Dihydroxy-3-methylpentanoate. (R)-2,3-Dihydroxy-3-methylpentanoate + NADP+ <=> (R)-3-Hydroxy-3-methyl-2-oxopentanoate + NADPH + H+ (R05068, EC 1.1.1.86). Catalysed by ketol-acid reductoisomerase: SAT0131_02209.
9. (R)-2,3-Dihydroxy-3-methylpentanoate => (S)-3-Methyl-2-oxopentanoic acid. (R)-2,3-Dihydroxy-3-methylpentanoate <=> (S)-3-Methyl-2-oxopentanoic acid + H2O (R05070, EC 4.2.1.9). Catalysed by dihydroxy-acid dehydratase: SAT0131_02206.
10. (S)-3-Methyl-2-oxopentanoic acid <=> L-Isoleucine. L-Isoleucine + 2-Oxoglutarate <=> (S)-3-Methyl-2-oxopentanoic acid + L-Glutamate (R02199, EC 2.6.1.42). Catalysed by branched-chain amino acid aminotransferase: SAT0131_00607.

## Methionine biosynthesis, aspartate => homoserine => methionine (module M00017, complete in this genome)
1. L-Aspartate => 4-Phospho-L-aspartate. ATP + L-Aspartate <=> ADP + 4-Phospho-L-aspartate (R00480, EC 2.7.2.4). Catalysed by aspartate kinase: SAT0131_01396, SAT0131_01467.
2. 4-Phospho-L-aspartate => L-Aspartate 4-semialdehyde. L-Aspartate 4-semialdehyde + Orthophosphate + NADP+ <=> 4-Phospho-L-aspartate + NADPH + H+ (R02291, EC 1.2.1.11). Catalysed by aspartate-semialdehyde dehydrogenase: SAT0131_01468.
3. L-Aspartate 4-semialdehyde => L-Homoserine. L-Homoserine + NAD+ <=> L-Aspartate 4-semialdehyde + NADH + H+ (R01773, EC 1.1.1.3). Catalysed by homoserine dehydrogenase: SAT0131_01398. Alternatively: L-Homoserine + NADP+ <=> L-Aspartate 4-semialdehyde + NADPH + H+ (R01775, EC 1.1.1.3). Catalysed by homoserine dehydrogenase: SAT0131_01398.
4. L-Homoserine => O-Succinyl-L-homoserine. Succinyl-CoA + L-Homoserine <=> CoA + O-Succinyl-L-homoserine (R01777, EC 2.3.1.46). Catalysed by homoserine O-acetyltransferase/O-succinyltransferase: SAT0131_00014.
5. O-Succinyl-L-homoserine => L-Cystathionine. O-Succinyl-L-homoserine + L-Cysteine <=> L-Cystathionine + Succinate (R03260, EC 2.5.1.48). Catalysed by cystathionine gamma-synthase: SAT0131_00366.
6. From the product of step 3: L-Homoserine => O-Phospho-L-homoserine. ATP + L-Homoserine <=> ADP + O-Phospho-L-homoserine (R01771, EC 2.7.1.39). Catalysed by homoserine kinase: SAT0131_01401.
7. O-Phospho-L-homoserine => L-Cystathionine. Reaction R13363. No gene is listed for this step.
8. L-Cystathionine => L-Homocysteine. L-Cystathionine + H2O <=> L-Homocysteine + Ammonia + Pyruvate (R01286, EC 4.4.1.13). Catalysed by cysteine-S-conjugate beta-lyase: SAT0131_00365.
9. L-Homocysteine => L-Methionine. 5-Methyltetrahydrofolate + L-Homocysteine <=> Tetrahydrofolate + L-Methionine (R00946, EC 2.1.1.13). Catalysed by methionine synthase / methylenetetrahydrofolate reductase (NADH): SAT0131_00364. Alternatively: 5-Methyltetrahydropteroyltri-L-glutamate + L-Homocysteine <=> Tetrahydropteroyltri-L-glutamate + L-Methionine (R04405, EC 2.1.1.14). Catalysed by 5-methyltetrahydropteroyltriglutamate--homocysteine methyltransferase: SAT0131_00363.

## Shikimate pathway, phosphoenolpyruvate + erythrose-4P => chorismate (module M00022, complete in this genome)
1. Phosphoenolpyruvate + D-Erythrose 4-phosphate => 2-Dehydro-3-deoxy-D-arabino-heptonate 7-phosphate. Phosphoenolpyruvate + D-Erythrose 4-phosphate + H2O <=> 2-Dehydro-3-deoxy-D-arabino-heptonate 7-phosphate + Orthophosphate (R01826, EC 2.5.1.54). Catalysed by 3-deoxy-7-phosphoheptulonate synthase / chorismate mutase: SAT0131_01844.
2. 2-Dehydro-3-deoxy-D-arabino-heptonate 7-phosphate => 3-Dehydroquinate. 2-Dehydro-3-deoxy-D-arabino-heptonate 7-phosphate <=> 3-Dehydroquinate + Orthophosphate (R03083, EC 4.2.3.4). Catalysed by 3-dehydroquinate synthase: SAT0131_01554.
3. 3-Dehydroquinate => 3-Dehydroshikimate. 3-Dehydroquinate <=> 3-Dehydroshikimate + H2O (R03084, EC 4.2.1.10). Catalysed by 3-dehydroquinate dehydratase I: SAT0131_00903.
4. 3-Dehydroshikimate => Shikimate. Shikimate + NADP+ <=> 3-Dehydroshikimate + NADPH + H+ (R02413, EC 1.1.1.25). Catalysed by shikimate dehydrogenase: SAT0131_01691.
5. Shikimate => Shikimate 3-phosphate. ATP + Shikimate <=> ADP + Shikimate 3-phosphate (R02412, EC 2.7.1.71). Catalysed by shikimate kinase: SAT0131_01631.
6. Shikimate 3-phosphate => 5-O-(1-Carboxyvinyl)-3-phosphoshikimate. Phosphoenolpyruvate + Shikimate 3-phosphate <=> Orthophosphate + 5-O-(1-Carboxyvinyl)-3-phosphoshikimate (R03460, EC 2.5.1.19). Catalysed by 3-phosphoshikimate 1-carboxyvinyltransferase: SAT0131_01553.
7. 5-O-(1-Carboxyvinyl)-3-phosphoshikimate => Chorismate. 5-O-(1-Carboxyvinyl)-3-phosphoshikimate <=> Chorismate + Orthophosphate (R01714, EC 4.2.3.5). Catalysed by chorismate synthase: SAT0131_01555.

## Glycolysis, core module involving three-carbon compounds (module M00002, complete in this genome)
1. Glycerone phosphate <=> D-Glyceraldehyde 3-phosphate. D-Glyceraldehyde 3-phosphate <=> Glycerone phosphate (R01015, EC 5.3.1.1). Catalysed by triosephosphate isomerase (TIM): SAT0131_00847.
2. D-Glyceraldehyde 3-phosphate <=> 3-Phospho-D-glyceroyl phosphate. D-Glyceraldehyde 3-phosphate + Orthophosphate + NAD+ <=> 3-Phospho-D-glyceroyl phosphate + NADH + H+ (R01061, EC 1.2.1.12, 1.2.1.59). Catalysed by glyceraldehyde 3-phosphate dehydrogenase (phosphorylating): SAT0131_00844; glyceraldehyde-3-phosphate dehydrogenase (NAD(P)+) (phosphorylating): SAT0131_01789. Alternatively: D-Glyceraldehyde 3-phosphate + Orthophosphate + NADP+ <=> 3-Phospho-D-glyceroyl phosphate + NADPH + H+ (R01063, EC 1.2.1.59). Catalysed by glyceraldehyde-3-phosphate dehydrogenase (NAD(P)+) (phosphorylating): SAT0131_01789.
3. 3-Phospho-D-glyceroyl phosphate <=> 3-Phospho-D-glycerate. ATP + 3-Phospho-D-glycerate <=> ADP + 3-Phospho-D-glyceroyl phosphate (R01512, EC 2.7.2.3). Catalysed by phosphoglycerate kinase: SAT0131_00845.
4. 3-Phospho-D-glycerate <=> 2-Phospho-D-glycerate. 2-Phospho-D-glycerate <=> 3-Phospho-D-glycerate (R01518, EC 5.4.2.11, 5.4.2.12). Catalysed by 2,3-bisphosphoglycerate-dependent phosphoglycerate mutase: SAT0131_00408, SAT0131_02608; 2,3-bisphosphoglycerate-independent phosphoglycerate mutase: SAT0131_00848.
5. 2-Phospho-D-glycerate <=> Phosphoenolpyruvate. 2-Phospho-D-glycerate <=> Phosphoenolpyruvate + H2O (R00658, EC 4.2.1.11). Catalysed by enolase 1/2/3: SAT0131_00849.
6. Phosphoenolpyruvate => Pyruvate. ATP + Pyruvate <=> ADP + Phosphoenolpyruvate (R00200, EC 2.7.1.40). Catalysed by pyruvate kinase: SAT0131_01801.

## Tryptophan biosynthesis, chorismate => tryptophan (module M00023, complete in this genome)
1. Chorismate => Anthranilate. Chorismate + Ammonia <=> Anthranilate + Pyruvate + H2O (R00985, EC 4.1.3.27). Catalysed by anthranilate synthase component I: SAT0131_01439; anthranilate synthase component II: SAT0131_01440. Alternatively: Chorismate + L-Glutamine <=> Anthranilate + Pyruvate + L-Glutamate (R00986, EC 4.1.3.27). Catalysed by anthranilate synthase component I: SAT0131_01439; anthranilate synthase component II: SAT0131_01440.
2. Anthranilate => N-(5-Phospho-D-ribosyl)anthranilate. N-(5-Phospho-D-ribosyl)anthranilate + Diphosphate <=> Anthranilate + 5-Phospho-alpha-D-ribose 1-diphosphate (R01073, EC 2.4.2.18). Catalysed by anthranilate phosphoribosyltransferase: SAT0131_01441.
3. N-(5-Phospho-D-ribosyl)anthranilate <=> 1-(2-Carboxyphenylamino)-1-deoxy-D-ribulose 5-phosphate (R03509, EC 5.3.1.24). Catalysed by phosphoribosylanthranilate isomerase: SAT0131_01443.
4. 1-(2-Carboxyphenylamino)-1-deoxy-D-ribulose 5-phosphate => Indoleglycerol phosphate. 1-(2-Carboxyphenylamino)-1-deoxy-D-ribulose 5-phosphate <=> Indoleglycerol phosphate + CO2 + H2O (R03508, EC 4.1.1.48). Catalysed by indole-3-glycerol phosphate synthase: SAT0131_01442.
5. Indoleglycerol phosphate => L-Tryptophan. L-Serine + Indoleglycerol phosphate <=> L-Tryptophan + D-Glyceraldehyde 3-phosphate + H2O (R02722, EC 4.2.1.20). Catalysed by tryptophan synthase alpha chain: SAT0131_01445; tryptophan synthase beta chain: SAT0131_01444.

## Pentose phosphate pathway, non-oxidative phase, fructose-6P => ribose-5P (module M00007, complete in this genome)
1. D-Fructose 6-phosphate + D-Glyceraldehyde 3-phosphate <=> D-Erythrose 4-phosphate + D-Xylulose 5-phosphate (R01067, EC 2.2.1.1). Catalysed by transketolase: SAT0131_01413.
2. D-Erythrose 4-phosphate + D-Fructose 6-phosphate <=> Sedoheptulose 7-phosphate + D-Glyceraldehyde 3-phosphate. Sedoheptulose 7-phosphate + D-Glyceraldehyde 3-phosphate <=> D-Erythrose 4-phosphate + D-Fructose 6-phosphate (R08575, EC 2.2.1.2). Catalysed by transaldolase: SAT0131_01896.
3. Sedoheptulose 7-phosphate + D-Glyceraldehyde 3-phosphate <=> D-Ribose 5-phosphate + D-Xylulose 5-phosphate (R01641, EC 2.2.1.1). Catalysed by transketolase: SAT0131_01413.
4. D-Xylulose 5-phosphate <=> D-Ribulose 5-phosphate. D-Ribulose 5-phosphate <=> D-Xylulose 5-phosphate (R01529, EC 5.1.3.1). Catalysed by ribulose-phosphate 3-epimerase: SAT0131_01271.
5. D-Ribulose 5-phosphate <=> D-Ribose 5-phosphate. D-Ribose 5-phosphate <=> D-Ribulose 5-phosphate (R01056, EC 5.3.1.6). Catalysed by ribose 5-phosphate isomerase A: SAT0131_02521.

## Formaldehyde assimilation, ribulose monophosphate pathway (module M00345, complete in this genome)
1. D-Ribulose 5-phosphate + Formaldehyde <=> D-arabino-Hex-3-ulose 6-phosphate (R05338, EC 4.1.2.43). Catalysed by 3-hexulose-6-phosphate synthase: SAT0131_00631.
2. D-arabino-Hex-3-ulose 6-phosphate <=> D-Fructose 6-phosphate (R05339, EC 5.3.1.27). Catalysed by 6-phospho-3-hexuloisomerase: SAT0131_00632.
3. D-Fructose 6-phosphate <=> D-Fructose 1,6-bisphosphate. ATP + D-Fructose 6-phosphate <=> ADP + D-Fructose 1,6-bisphosphate (R00756, EC 2.7.1.11). Catalysed by 6-phosphofructokinase 1: SAT0131_01802.
4. D-Fructose 1,6-bisphosphate <=> D-Glyceraldehyde 3-phosphate. D-Fructose 1,6-bisphosphate <=> Glycerone phosphate + D-Glyceraldehyde 3-phosphate (R01068, EC 4.1.2.13). Catalysed by fructose-bisphosphate aldolase, class I: SAT0131_02838; fructose-bisphosphate aldolase, class II: SAT0131_02288.

## Citrate cycle, first carbon oxidation, oxaloacetate => 2-oxoglutarate (module M00010, complete in this genome)
1. Oxaloacetate + Acetyl-CoA => Citrate. Citrate + CoA <=> Acetyl-CoA + H2O + Oxaloacetate (R00351, EC 2.3.3.1, 2.3.3.5). Catalysed by citrate synthase: SAT0131_01797.
2. Citrate => Isocitrate. Citrate <=> cis-Aconitate + H2O (R01325, EC 4.2.1.3). Catalysed by aconitate hydratase: SAT0131_01421. Then: Isocitrate <=> cis-Aconitate + H2O (R01900, EC 4.2.1.3). Catalysed by aconitate hydratase: SAT0131_01421. Alternatively: Citrate <=> Isocitrate (R01324, EC 4.2.1.3). Catalysed by aconitate hydratase: SAT0131_01421.
3. Isocitrate => 2-Oxoglutarate. Isocitrate + NADP+ <=> Oxalosuccinate + NADPH + H+ (R01899, EC 1.1.1.42). Catalysed by isocitrate dehydrogenase: SAT0131_01796. Then: Oxalosuccinate <=> 2-Oxoglutarate + CO2 (R00268, EC 1.1.1.42). Catalysed by isocitrate dehydrogenase: SAT0131_01796. Alternatively: Isocitrate + NADP+ <=> 2-Oxoglutarate + CO2 + NADPH + H+ (R00267, EC 1.1.1.42). Catalysed by isocitrate dehydrogenase: SAT0131_01796.

## Arginine biosynthesis, ornithine => arginine (module M00844, complete in this genome)
1. Carbamoyl phosphate + L-Ornithine => L-Citrulline. Carbamoyl phosphate + L-Ornithine <=> Orthophosphate + L-Citrulline (R01398, EC 2.1.3.3). Catalysed by ornithine carbamoyltransferase: SAT0131_01213, SAT0131_02900.
2. L-Citrulline + L-Aspartate => N-(L-Arginino)succinate. ATP + L-Citrulline + L-Aspartate <=> AMP + Diphosphate + N-(L-Arginino)succinate (R01954, EC 6.3.4.5). Catalysed by argininosuccinate synthase: SAT0131_00994.
3. N-(L-Arginino)succinate => L-Arginine + Fumarate. N-(L-Arginino)succinate <=> Fumarate + L-Arginine (R01086, EC 4.3.2.1). Catalysed by argininosuccinate lyase: SAT0131_00993.

## Cysteine biosynthesis, serine => cysteine (module M00021, complete in this genome)
1. L-Serine => O-Acetyl-L-serine. L-Serine + Acetyl-CoA <=> O-Acetyl-L-serine + CoA (R00586, EC 2.3.1.30). Catalysed by serine O-acetyltransferase: SAT0131_00581.
2. O-Acetyl-L-serine + Hydrogen sulfide => L-Cysteine. O-Acetyl-L-serine + Hydrogen sulfide <=> L-Cysteine + Acetate (R00897, EC 2.5.1.47). Catalysed by cysteine synthase: SAT0131_00560.

## Lysine biosynthesis, acetyl-DAP pathway, aspartate => lysine (module M00525, partly present)
1. L-Aspartate => 4-Phospho-L-aspartate. Reaction R00480 (SAT0131_01396, SAT0131_01467), as in step 1 of module M00017.
2. 4-Phospho-L-aspartate => L-Aspartate 4-semialdehyde. Reaction R02291 (SAT0131_01468), as in step 2 of module M00017.
3. L-Aspartate 4-semialdehyde => (2S,4S)-4-Hydroxy-2,3,4,5-tetrahydrodipicolinate. L-Aspartate 4-semialdehyde + Pyruvate <=> (2S,4S)-4-Hydroxy-2,3,4,5-tetrahydrodipicolinate + H2O (R10147, EC 4.3.3.7). Catalysed by 4-hydroxy-tetrahydrodipicolinate synthase: SAT0131_01469.
4. (2S,4S)-4-Hydroxy-2,3,4,5-tetrahydrodipicolinate => 2,3,4,5-Tetrahydrodipicolinate. 2,3,4,5-Tetrahydrodipicolinate + NAD+ + H2O <=> (2S,4S)-4-Hydroxy-2,3,4,5-tetrahydrodipicolinate + NADH + H+ (R04198, EC 1.17.1.8). Catalysed by 4-hydroxy-tetrahydrodipicolinate reductase: SAT0131_01470. Alternatively: 2,3,4,5-Tetrahydrodipicolinate + NADP+ + H2O <=> (2S,4S)-4-Hydroxy-2,3,4,5-tetrahydrodipicolinate + NADPH + H+ (R04199, EC 1.17.1.8). Catalysed by 4-hydroxy-tetrahydrodipicolinate reductase: SAT0131_01470.
5. 2,3,4,5-Tetrahydrodipicolinate => N-Acetyl-L-2-amino-6-oxopimelate. 2,3,4,5-Tetrahydrodipicolinate + Acetyl-CoA + H2O <=> N-Acetyl-L-2-amino-6-oxopimelate + CoA (R04364, EC 2.3.1.89). Catalysed by tetrahydrodipicolinate N-acetyltransferase: SAT0131_01472.
6. N-Acetyl-L-2-amino-6-oxopimelate => N6-Acetyl-LL-2,6-diaminoheptanedioate. N6-Acetyl-LL-2,6-diaminoheptanedioate + 2-Oxoglutarate <=> N-Acetyl-L-2-amino-6-oxopimelate + L-Glutamate (R04467, EC 2.6.1.-). Catalysed by aminotransferase: SAT0131_01084.
7. N6-Acetyl-LL-2,6-diaminoheptanedioate => LL-2,6-Diaminoheptanedioate. Reaction R02733. No gene is listed for this step.
8. LL-2,6-Diaminoheptanedioate => meso-2,6-Diaminoheptanedioate. Reaction R02735. No gene is listed for this step.
9. meso-2,6-Diaminoheptanedioate => L-Lysine. meso-2,6-Diaminoheptanedioate <=> L-Lysine + CO2 (R00451, EC 4.1.1.20). Catalysed by diaminopimelate decarboxylase: SAT0131_01475.

## Histidine biosynthesis, PRPP => histidine (module M00026, partly present)
1. 5-Phospho-alpha-D-ribose 1-diphosphate => 1-(5-Phospho-D-ribosyl)-ATP. 1-(5-Phospho-D-ribosyl)-ATP + Diphosphate <=> ATP + 5-Phospho-alpha-D-ribose 1-diphosphate (R01071, EC 2.4.2.17). Catalysed by ATP phosphoribosyltransferase: SAT0131_02958.
2. 1-(5-Phospho-D-ribosyl)-ATP => Phosphoribosyl-AMP. 1-(5-Phospho-D-ribosyl)-ATP + H2O <=> Phosphoribosyl-AMP + Diphosphate (R04035, EC 3.6.1.31). Catalysed by phosphoribosyl-AMP cyclohydrolase / phosphoribosyl-ATP pyrophosphohydrolase: SAT0131_02951.
3. Phosphoribosyl-AMP => 5-(5-Phospho-D-ribosylaminoformimino)-1-(5-phosphoribosyl)-imidazole-4-carboxamide. Phosphoribosyl-AMP + H2O <=> 5-(5-Phospho-D-ribosylaminoformimino)-1-(5-phosphoribosyl)-imidazole-4-carboxamide (R04037, EC 3.5.4.19). Catalysed by phosphoribosyl-AMP cyclohydrolase / phosphoribosyl-ATP pyrophosphohydrolase: SAT0131_02951.
4. 5-(5-Phospho-D-ribosylaminoformimino)-1-(5-phosphoribosyl)-imidazole-4-carboxamide <=> N-(5'-Phospho-D-1'-ribulosylformimino)-5-amino-1-(5''-phospho-D-ribosyl)-4-imidazolecarboxamide (R04640, EC 5.3.1.16). Catalysed by phosphoribosylformimino-5-aminoimidazole carboxamide ribotide isomerase: SAT0131_02953.
5. N-(5'-Phospho-D-1'-ribulosylformimino)-5-amino-1-(5''-phospho-D-ribosyl)-4-imidazolecarboxamide => D-erythro-1-(Imidazol-4-yl)glycerol 3-phosphate. N-(5'-Phospho-D-1'-ribulosylformimino)-5-amino-1-(5''-phospho-D-ribosyl)-4-imidazolecarboxamide + L-Glutamine <=> D-erythro-1-(Imidazol-4-yl)glycerol 3-phosphate + 1-(5'-Phosphoribosyl)-5-amino-4-imidazolecarboxamide + L-Glutamate (R04558, EC 4.3.2.10). Catalysed by imidazole glycerol-phosphate synthase subunit HisF: SAT0131_02952; imidazole glycerol-phosphate synthase subunit HisH: SAT0131_02954.
6. D-erythro-1-(Imidazol-4-yl)glycerol 3-phosphate => 3-(Imidazol-4-yl)-2-oxopropyl phosphate. D-erythro-1-(Imidazol-4-yl)glycerol 3-phosphate <=> 3-(Imidazol-4-yl)-2-oxopropyl phosphate + H2O (R03457, EC 4.2.1.19). Catalysed by imidazoleglycerol-phosphate dehydratase: SAT0131_02955.
7. 3-(Imidazol-4-yl)-2-oxopropyl phosphate => L-Histidinol phosphate. L-Histidinol phosphate + 2-Oxoglutarate <=> 3-(Imidazol-4-yl)-2-oxopropyl phosphate + L-Glutamate (R03243, EC 2.6.1.9). Catalysed by histidinol-phosphate aminotransferase: SAT0131_00793, SAT0131_02956.
8. L-Histidinol phosphate => L-Histidinol. Reaction R03013. No gene is listed for this step.
9. L-Histidinol => L-Histidinal. L-Histidinol + NAD+ <=> L-Histidinal + NADH + H+ (R03012, EC 1.1.1.23). Catalysed by histidinol dehydrogenase: SAT0131_02957.
10. L-Histidinal => L-Histidine. L-Histidinal + H2O + NAD+ <=> L-Histidine + NADH + H+ (R01163, EC 1.1.1.23). Catalysed by histidinol dehydrogenase: SAT0131_02957.

## Cysteine biosynthesis, methionine => cysteine (module M00609, partly present)
1. L-Methionine => S-Adenosyl-L-methionine. Orthophosphate + Diphosphate + S-Adenosyl-L-methionine <=> ATP + L-Methionine + H2O (R00177, EC 2.5.1.6). Catalysed by S-adenosylmethionine synthetase: SAT0131_01904.
2. S-Adenosyl-L-methionine => S-Adenosyl-L-homocysteine. Reaction R10404. No gene is listed for this step.
3. S-Adenosyl-L-homocysteine => S-Ribosyl-L-homocysteine. S-Adenosyl-L-homocysteine + H2O <=> S-Ribosyl-L-homocysteine + Adenine (R00194, EC 3.2.2.9). Catalysed by adenosylhomocysteine nucleosidase: SAT0131_01695.
4. S-Ribosyl-L-homocysteine => L-Homocysteine. S-Ribosyl-L-homocysteine <=> (S)-4,5-Dihydroxypentane-2,3-dione + L-Homocysteine (R01291, EC 4.4.1.21). Catalysed by S-ribosylhomocysteine lyase: SAT0131_02298.
5. L-Homocysteine => L-Cystathionine. O-Acetyl-L-serine + L-Homocysteine <=> L-Cystathionine + Acetate (R10305, EC 2.5.1.134). Catalysed by cystathionine beta-synthase (O-acetyl-L-serine): SAT0131_00499.
6. L-Cystathionine => L-Cysteine. L-Cystathionine + H2O <=> L-Cysteine + Ammonia + 2-Oxobutanoate (R01001, EC 4.4.1.1). Catalysed by cystathionine gamma-lyase / homocysteine desulfhydrase: SAT0131_00500.

## Ornithine biosynthesis, glutamate => ornithine (module M00028, partly present)
1. L-Glutamate => N-Acetyl-L-glutamate. Acetyl-CoA + L-Glutamate <=> CoA + N-Acetyl-L-glutamate (R00259, EC 2.3.1.1). Catalysed by glutamate N-acetyltransferase / amino-acid N-acetyltransferase: SAT0131_00175.
2. N-Acetyl-L-glutamate => N-Acetyl-L-glutamate 5-phosphate. ATP + N-Acetyl-L-glutamate <=> ADP + N-Acetyl-L-glutamate 5-phosphate (R02649, EC 2.7.2.8). Catalysed by acetylglutamate kinase: SAT0131_00173.
3. N-Acetyl-L-glutamate 5-phosphate => N-Acetyl-L-glutamate 5-semialdehyde. N-Acetyl-L-glutamate 5-semialdehyde + Orthophosphate + NADP+ <=> N-Acetyl-L-glutamate 5-phosphate + NADPH + H+ (R03443, EC 1.2.1.38). Catalysed by N-acetyl-gamma-glutamyl-phosphate reductase: SAT0131_00176.
4. N-Acetyl-L-glutamate 5-semialdehyde => N-Acetylornithine. Reaction R02283. No gene is listed for this step.
5. N-Acetylornithine => L-Ornithine. N-Acetylornithine + L-Glutamate <=> L-Ornithine + N-Acetyl-L-glutamate (R02282, EC 2.3.1.35). Catalysed by glutamate N-acetyltransferase / amino-acid N-acetyltransferase: SAT0131_00175.

## Phenylalanine biosynthesis, chorismate => phenylpyruvate => phenylalanine (module M00024, partly present)
1. Chorismate <=> Prephenate (R01715, EC 5.4.99.5). Catalysed by chorismate mutase: SAT0131_01743; 3-deoxy-7-phosphoheptulonate synthase / chorismate mutase: SAT0131_01844.
2. Prephenate => Phenylpyruvate. Prephenate <=> Phenylpyruvate + H2O + CO2 (R01373, EC 4.2.1.51). Catalysed by prephenate dehydratase: SAT0131_02043.
3. Phenylpyruvate => L-Phenylalanine. L-Phenylalanine + 2-Oxoglutarate <=> Phenylpyruvate + L-Glutamate (R00694, EC 2.6.1.9). Catalysed by histidinol-phosphate aminotransferase: SAT0131_00793, SAT0131_02956.

## Tyrosine biosynthesis, chorismate => HPP => tyrosine (module M00025, partly present)
1. Chorismate => Prephenate. Reaction R01715 (SAT0131_01743, SAT0131_01844), as in step 1 of module M00024.
2. Prephenate => 3-(4-Hydroxyphenyl)pyruvate. Prephenate + NAD+ <=> 3-(4-Hydroxyphenyl)pyruvate + CO2 + NADH + H+ (R01728, EC 1.3.1.12). Catalysed by prephenate dehydrogenase: SAT0131_01437.
3. 3-(4-Hydroxyphenyl)pyruvate => L-Tyrosine. L-Tyrosine + 2-Oxoglutarate <=> 3-(4-Hydroxyphenyl)pyruvate + L-Glutamate (R00734, EC 2.6.1.9). Catalysed by histidinol-phosphate aminotransferase: SAT0131_00793, SAT0131_02956.

## Isoleucine biosynthesis, pyruvate => 2-oxobutanoate (module M00535, partly present)
1. Pyruvate => (R)-2-Methylmalate. Reaction R07399. No gene is listed for this step.
2. (R)-2-Methylmalate => 2-Methylmaleate. (R)-2-Methylmalate <=> 2-Methylmaleate + H2O (R03896, EC 4.2.1.35). Catalysed by 3-isopropylmalate/(R)-2-methylmalate dehydratase large subunit: SAT0131_02212; 3-isopropylmalate/(R)-2-methylmalate dehydratase small subunit: SAT0131_02213.
3. 2-Methylmaleate => D-erythro-3-Methylmalate. 2-Methylmaleate + H2O <=> D-erythro-3-Methylmalate (R03898, EC 4.2.1.35). Catalysed by 3-isopropylmalate/(R)-2-methylmalate dehydratase large subunit: SAT0131_02212; 3-isopropylmalate/(R)-2-methylmalate dehydratase small subunit: SAT0131_02213.
4. D-erythro-3-Methylmalate => 2-Oxobutanoate. 2-Oxobutanoate + CO2 + NADH + H+ <=> D-erythro-3-Methylmalate + NAD+ (R00994, EC 1.1.1.85). Catalysed by 3-isopropylmalate dehydrogenase: SAT0131_02211.

## Further reactions
N-Succinyl-LL-2,6-diaminoheptanedioate => LL-2,6-Diaminoheptanedioate. N-Succinyl-LL-2,6-diaminoheptanedioate + H2O <=> Succinate + LL-2,6-Diaminoheptanedioate (R02734, EC 3.5.1.18). Catalysed by succinyl-diaminopimelate desuccinylase: SAT0131_01860, SAT0131_02143.
L-Threonine => 2-Oxobutanoate. L-Threonine <=> 2-Oxobutanoate + Ammonia (R00996, EC 4.3.1.19). Catalysed by threonine dehydratase: SAT0131_01526, SAT0131_02214.
L-Arginine => L-Ornithine + Urea. L-Arginine + H2O <=> L-Ornithine + Urea (R00551, EC 3.5.3.1). Catalysed by arginase: SAT0131_02329.
O-Phospho-L-homoserine => L-Threonine. O-Phospho-L-homoserine + H2O <=> L-Threonine + Orthophosphate (R01466, EC 4.2.3.1). Catalysed by threonine synthase: SAT0131_01400.
(S)-1-Pyrroline-5-carboxylate => L-Proline. L-Proline + NADP+ <=> (S)-1-Pyrroline-5-carboxylate + NADPH + H+ (R01251, EC 1.5.1.2). Catalysed by pyrroline-5-carboxylate reductase: SAT0131_01596.
3-Phospho-D-glycerate <=> 3-Phosphonooxypyruvate. 3-Phospho-D-glycerate + NAD+ <=> 3-Phosphonooxypyruvate + NADH + H+ (R01513, EC 1.1.1.95). Catalysed by D-3-phosphoglycerate dehydrogenase / 2-oxoglutarate reductase: SAT0131_01827.
L-Arogenate => L-Phenylalanine. L-Arogenate <=> L-Phenylalanine + H2O + CO2 (R00691, EC 4.2.1.51). Catalysed by prephenate dehydratase: SAT0131_02043.
D-Ribose 5-phosphate => 5-Phospho-alpha-D-ribose 1-diphosphate. ATP + D-Ribose 5-phosphate <=> AMP + 5-Phospho-alpha-D-ribose 1-diphosphate (R01049, EC 2.7.6.1). Catalysed by ribose-phosphate pyrophosphokinase: SAT0131_00546.
Pyruvate => Oxaloacetate. ATP + Pyruvate + HCO3- <=> ADP + Orthophosphate + Oxaloacetate (R00344, EC 6.4.1.1). Catalysed by pyruvate carboxylase: SAT0131_01153.
3-Methyl-2-oxobutanoic acid => alpha-Isopropylmalate. alpha-Isopropylmalate + CoA <=> Acetyl-CoA + 3-Methyl-2-oxobutanoic acid + H2O (R01213, EC 2.3.3.13). Catalysed by 2-isopropylmalate synthase: SAT0131_01010, SAT0131_02210.
alpha-Isopropylmalate => (2R,3S)-3-Isopropylmalate. (2R,3S)-3-Isopropylmalate <=> alpha-Isopropylmalate (R10170, EC 4.2.1.33). Catalysed by 3-isopropylmalate/(R)-2-methylmalate dehydratase large subunit: SAT0131_02212; 3-isopropylmalate/(R)-2-methylmalate dehydratase small subunit: SAT0131_02213.
(2R,3S)-3-Isopropylmalate => 4-Methyl-2-oxopentanoate. (2R,3S)-3-Isopropylmalate + NAD+ <=> 4-Methyl-2-oxopentanoate + CO2 + NADH + H+ (R10052, EC 1.1.1.85). Catalysed by 3-isopropylmalate dehydrogenase: SAT0131_02211.
L-Glutamate => L-Glutamine. ATP + L-Glutamate + Ammonia <=> ADP + Orthophosphate + L-Glutamine (R00253, EC 6.3.1.2). Catalysed by glutamine synthetase: SAT0131_01366.
L-Glutamine => L-Glutamate. 2 L-Glutamate + NADP+ <=> L-Glutamine + 2-Oxoglutarate + NADPH + H+ (R00114, EC 1.4.1.13). Catalysed by glutamate synthase (NADPH) large chain: SAT0131_00513; glutamate synthase (NADPH) small chain: SAT0131_00514.
L-Threonine <=> Glycine. L-Threonine <=> Glycine + Acetaldehyde (R00751, EC 4.1.2.48). Catalysed by threonine aldolase: SAT0131_01383.
Glycine <=> L-Serine. 5,10-Methylenetetrahydrofolate + Glycine + H2O <=> Tetrahydrofolate + L-Serine (R00945, EC 2.1.2.1). Catalysed by glycine hydroxymethyltransferase: SAT0131_02275.
L-Serine => Pyruvate. L-Serine <=> Pyruvate + Ammonia (R00220, EC 4.3.1.17, 4.3.1.19). Catalysed by L-serine dehydratase: SAT0131_02735, SAT0131_02736; threonine dehydratase: SAT0131_01526, SAT0131_02214.
(S)-1-Pyrroline-5-carboxylate => L-Proline. L-Proline + NAD+ <=> (S)-1-Pyrroline-5-carboxylate + NADH + H+ (R01248, EC 1.5.1.2). Catalysed by pyrroline-5-carboxylate reductase: SAT0131_01596.
O-Phospho-L-serine => L-Cysteine. O-Phospho-L-serine + Hydrogen sulfide <=> L-Cysteine + Orthophosphate (R07274, EC 2.5.1.47). Catalysed by cysteine synthase: SAT0131_00560.
L-Histidinol => L-Histidine. L-Histidinol + 2 NAD+ + H2O <=> L-Histidine + 2 NADH + 2 H+ (R01158, EC 1.1.1.23). Catalysed by histidinol dehydrogenase: SAT0131_02957.
L-Leucine <=> 4-Methyl-2-oxopentanoate. L-Leucine + 2-Oxoglutarate <=> 4-Methyl-2-oxopentanoate + L-Glutamate (R01090, EC 2.6.1.42). Catalysed by branched-chain amino acid aminotransferase: SAT0131_00607.

## Modules complete in this genome
Valine/isoleucine biosynthesis, pyruvate => valine / 2-oxobutanoate => isoleucine (M00019)
Cysteine biosynthesis, serine => cysteine (M00021)
Shikimate pathway, phosphoenolpyruvate + erythrose-4P => chorismate (M00022)
Tryptophan biosynthesis, chorismate => tryptophan (M00023)
Formaldehyde assimilation, ribulose monophosphate pathway (M00345)
Citrate cycle, first carbon oxidation, oxaloacetate => 2-oxoglutarate (M00010)
Glycolysis, core module involving three-carbon compounds (M00002)
PRPP biosynthesis, ribose-5P => PRPP (M00005)
Pentose phosphate pathway, non-oxidative phase, fructose-6P => ribose-5P (M00007)
Methionine biosynthesis, aspartate => homoserine => methionine (M00017)
Threonine biosynthesis, aspartate => homoserine => threonine (M00018)
Isoleucine biosynthesis, threonine => 2-oxobutanoate => isoleucine (M00570)
Pentose phosphate pathway, archaea, fructose-6P => ribose-5P (M00580)
Leucine biosynthesis, 2-oxoisovalerate => 2-oxoisocaproate (M00432)
Arginine biosynthesis, ornithine => arginine (M00844)
